Cardiolipin Biosynthesis CL(15:0/16:0/a-17:0/a-17:0) (PW206492)

Organism: Homo sapiens
Category: Metabolic

Description
Cardiolipin (CL) is an important component of the inner mitochondrial membrane where it constitutes about 20% of the total lipid composition. It is essential for the optimal function of numerous enzymes that are involved in mitochondrial energy metabolism (Wikipedia). Cardiolipin biosynthesis occurs mainly in the mitochondria, but there also exists an alternative synthesis route for CDP-diacylglycerol that takes place in the endoplasmic reticulum. This second route may supplement this pathway. All membrane-localized enzymes are coloured dark green in the image. First, dihydroxyacetone phosphate (or glycerone phosphate) from glycolysis is used by the cytosolic enzyme glycerol-3-phosphate dehydrogenase [NAD(+)] to synthesize sn-glycerol 3-phosphate. Second, the mitochondrial outer membrane enzyme glycerol-3-phosphate acyltransferase esterifies an acyl-group to the sn-1 position of sn-glycerol 3-phosphate to form 1-acyl-sn-glycerol 3-phosphate (lysophosphatidic acid or LPA). Third, the enzyme 1-acyl-sn-glycerol-3-phosphate acyltransferase converts LPA into phosphatidic acid (PA or 1,2-diacyl-sn-glycerol 3-phosphate) by esterifying an acyl-group to the sn-2 position of the glycerol backbone. PA is then transferred to the inner mitochondrial membrane to continue cardiolipin synthesis. Fourth, magnesium-dependent phosphatidate cytidylyltransferase catalyzes the conversion of PA into CDP-diacylglycerol. Fifth, CDP-diacylglycerol--glycerol-3-phosphate 3-phosphatidyltransferase synthesizes phosphatidylglycerophosphate (PGP). Sixth, phosphatidylglycerophosphatase and protein-tyrosine phosphatase dephosphorylates PGP to form phosphatidylglycerol (PG). Last, cardiolipin synthase catalyzes the synthesis of cardiolipin by transferring a phosphatidyl group from a second CDP-diacylglycerol to PG. It requires a divalent metal cation cofactor.

Reactions among these elements
1. Dihydroxyacetone phosphate + NADH => Glycerol 3-phosphate + NAD; catalyst: Glycerol-3-phosphate dehydrogenase [NAD(+)], cytoplasmic (GPD1)
2. CDP-DG(15:0/16:0) + Glycerol 3-phosphate => PGP(15:0/16:0) + Cytidine monophosphate; catalyst: CDP-diacylglycerol--glycerol-3-phosphate 3-phosphatidyltransferase, mitochondrial
3. Pentadecanoyl-CoA + Glycerol 3-phosphate => Coenzyme A + LysoPA(15:0/0:0); catalyst: Glycerol-3-phosphate acyltransferase (GPAM), glycerol-3-phosphate acyltransferase

Proteins
Glycerol-3-phosphate dehydrogenase [NAD(+)], cytoplasmic (GPD1, P21695); 1-Acyl-sn-glycerol-3-phosphate acyltransferase epsilon (AGPAT5, Q9NUQ2); Phosphatidate cytidylyltransferase 2 (CDS2, O95674); CDP-diacylglycerol--glycerol-3-phosphate 3-phosphatidyltransferase, mitochondrial (PGS1, Q32NB8); Phosphatidylglycerophosphatase and protein-tyrosine phosphatase 1 (PTPMT1, Q8WUK0); Cardiolipin synthase (CRLS1, Q9UJA2); Glycerol-3-phosphate acyltransferase

Genes in the diagram
GPAM

Metabolites
CDP-DG(15:0/16:0); CDP-DG(a-17:0/a-17:0); Coenzyme A; Cytidine monophosphate; Cytidine triphosphate; Dihydroxyacetone phosphate; Glycerol 3-phosphate; Hydrogen Ion; LysoPA(15:0/0:0); NAD; NADH; PA(15:0/16:0); Pentadecanoyl-CoA; PG(16:0/16:0); PGP(15:0/16:0); Phosphate; Pyrophosphate; Water

References
PMID 16678169, PMID 21173190, PMID 22409430, PMID 18238778, PMID 16460752